iJO1366b (jarlemag/Metabolic-network-analysis): Cofactor and Prosthetic Group Biosynthesis (part 2 of 2)
Organism: Escherichia coli str. K-12 substr. MG1655
219 reactions and 179 genes.

reaction | equation | compartment | EC | gene rule | PMID
SHCHD2: sirohydrochlorin dehydrogenase (NAD) | dihydrosirohydrochlorin + NAD+ → H+ + NADH + sirohydrochlorin | cytoplasm | 1.3.1.76 | cysG [b3368] | -
UPPDC1: uroporphyrinogen decarboxylase (uroporphyrinogen III) | 4 H+ + Uroporphyrinogen III → 4 CO2 + Coproporphyrinogen III | cytoplasm | 4.1.1.37 | hemE [b3997] | -
CPPPGO: coproporphyrinogen oxidase (O2 required) | Coproporphyrinogen III + 2 H+ + O2 → 2 CO2 + 2 H2O + Protoporphyrinogen IX | cytoplasm | 1.3.3.3 | hemF [b2436] | -
PPPGO: protoporphyrinogen oxidase (aerobic) | 1.5 O2 + Protoporphyrinogen IX → 3 H2O + Protoporphyrin | cytoplasm | 1.3.3.4 | hemG [b3850] | -
PPPGO3: protoporphyrinogen oxidase (anaerobic) | 3 Fumarate + Protoporphyrinogen IX → Protoporphyrin + 3 Succinate | cytoplasm | 1.3.3.4 | hemG [b3850] | -
CPPPGO2: Oxygen Independent coproporphyrinogen-III oxidase | 2 S-Adenosyl-L-methionine + Coproporphyrinogen III → 2 CO2 + 2 5'-Deoxyadenosine + 2 L-Methionine + Protoporphyrinogen IX | cytoplasm | 1.3.98.3, 1.3.99.22 | hemN [b3867] | -
OHPBAT: O-Phospho-4-hydroxy-L-threonine:2-oxoglutarate aminotransferase | L-Glutamate + 2-Oxo-3-hydroxy-4-phosphobutanoate ⇌ 2-Oxoglutarate + O-Phospho-4-hydroxy-L-threonine | cytoplasm | 2.6.1.52 | serC [b0907] | -
SEPHCHCS: 2-succinyl-5-enolpyruvyl-6-hydroxy-3-cyclohexene-1-carboxylate synthase | 2-Oxoglutarate + H+ + Isochorismate → 2-succinyl-5-enolpyruvyl-6-hydroxy-3-cyclohexene-1-carboxylate + CO2 | cytoplasm | 2.2.1.9 | menD [b2264] | -
SHCHCS3: 2-succinyl-6-hydroxy-2,4-cyclohexadiene 1-carboxylate synthase | 2-succinyl-5-enolpyruvyl-6-hydroxy-3-cyclohexene-1-carboxylate → 2-Succinyl-6-hydroxy-2,4-cyclohexadiene-1-carboxylate + Pyruvate | cytoplasm | 4.2.99.20 | menH [b2263] | -
SUCBZS: O-succinylbenzoate-CoA synthase | 2-Succinyl-6-hydroxy-2,4-cyclohexadiene-1-carboxylate → H2O + o-Succinylbenzoate | cytoplasm | 4.2.1.113 | menC [b2261] | -
SUCBZL: o-succinylbenzoate-CoA ligase | ATP + CoA + o-Succinylbenzoate → AMP + Diphosphate + O-Succinylbenzoyl-CoA | cytoplasm | 6.2.1.26 | menE [b2260] | -
DHNCOAS: 1,4-dihydroxy-2-napthoyl-CoA synthase | H+ + O-Succinylbenzoyl-CoA → 1,4-dihydroxy-2-napthoyl-CoA + H2O | cytoplasm | - | menB [b2262] | -
DHNCOAT: 1,4-dihydroxy-2-napthoyl-CoA thioesterase | 1,4-dihydroxy-2-napthoyl-CoA + H2O → CoA + 1,4-Dihydroxy-2-naphthoate + H+ | cytoplasm | - | ybgC [b0736] | -
4HTHRS: 4-Hydroxy-L-threonine synthase | H2O + O-Phospho-4-hydroxy-L-threonine → 4-Hydroxy-L-threonine + Phosphate | cytoplasm | 4.2.3, 4.2.3.1 | thrC [b0004] | -
AMPMS2: 4-amino-2-methyl-5-phosphomethylpyrimidine synthetase | 5-amino-1-(5-phospho-D-ribosyl)imidazole + H2O + NAD+ → 4-Amino-2-methyl-5-phosphomethylpyrimidine + 2 Formate + 3 H+ + NADH | cytoplasm | - | thiC [b3994] | -
PMPK: phosphomethylpyrimidine kinase | 4-Amino-2-methyl-5-phosphomethylpyrimidine + ATP → 2-Methyl-4-amino-5-hydroxymethylpyrimidine diphosphate + ADP | cytoplasm | 2.7.4.7 | thiD [b2103] | -
2MAHMP: 2-Methyl-4-amino-5-hydroxymethylpyrimidine diphosphatase | 2-Methyl-4-amino-5-hydroxymethylpyrimidine diphosphate + H2O → 4-Amino-2-methyl-5-phosphomethylpyrimidine + H+ + Phosphate | cytoplasm | - | cof [b0446] or nudJ [b1134] | -
ASP1DC: aspartate 1-decarboxylase | L-Aspartate + H+ → beta-Alanine + CO2 | cytoplasm | 4.1.1.11 | panD [b0131] | -
PANTS: pantothenate synthase | beta-Alanine + ATP + (R)-Pantoate → AMP + H+ + (R)-Pantothenate + Diphosphate | cytoplasm | 6.3.2.1 | panC [b0133] | -
PNTK: pantothenate kinase | ATP + (R)-Pantothenate → D-4'-Phosphopantothenate + ADP + H+ | cytoplasm | 2.7.1.33 | coaA [b3974] | -
PPNCL2: phosphopantothenate-cysteine ligase | D-4'-Phosphopantothenate + CTP + L-Cysteine → N-((R)-4-Phosphopantothenoyl)-L-cysteine + CMP + H+ + Diphosphate | cytoplasm | 6.3.2.5 | dfp [b3639] | -
PPCDC: phosphopantothenoylcysteine decarboxylase | N-((R)-4-Phosphopantothenoyl)-L-cysteine + H+ → CO2 + Pantetheine 4'-phosphate | cytoplasm | 4.1.1.36 | dfp [b3639] | -
PTPATi: pantetheine-phosphate adenylyltransferase | ATP + H+ + Pantetheine 4'-phosphate → Dephospho-CoA + Diphosphate | cytoplasm | 2.7.7.3 | coaD [b3634] | -
DPCOAK: dephospho-CoA kinase | ATP + Dephospho-CoA → ADP + CoA + H+ | cytoplasm | 2.7.1.24 | coaE [b0103] | -
TPRDCOAS: triphosphoribosyl-dephospho-CoA synthase | ATP + Dephospho-CoA → 2'-(5''-triphosphoribosyl)-3'-dephospho-CoA + Adenine | cytoplasm | 2.4.2.52 | citG [b0613] | -
ASPO3: L-aspartate oxidase | L-Aspartate + Ubiquinone-8 → H+ + Iminoaspartate + Ubiquinol-8 | cytoplasm | - | nadB [b2574] | -
QULNS: quinolinate synthase | Dihydroxyacetone phosphate + Iminoaspartate → 2 H2O + Phosphate + Quinolinate | cytoplasm | 2.5.1.72 | nadA [b0750] | -
NNDPR: nicotinate-nucleotide diphosphorylase (carboxylating) | 2 H+ + 5-Phospho-alpha-D-ribose 1-diphosphate + Quinolinate → CO2 + Nicotinate D-ribonucleotide + Diphosphate | cytoplasm | 2.4.2.19 | nadC [b0109] | -
NNDMBRT: Nicotinate-nucleotide dimethylbenzimidazole phosphoribosyltransferase | 5,6-Dimethylbenzimidazole + Nicotinate D-ribonucleotide → N1-(5-Phospho-alpha-D-ribosyl)-5,6-dimethylbenzimidazole + H+ + Nicotinate | cytoplasm | 2.4.2.21 | cobT [b1991] | -
RZ5PP: alpha-ribazole 5-phosphate phosphatase | N1-(5-Phospho-alpha-D-ribosyl)-5,6-dimethylbenzimidazole + H2O → Phosphate + N1-(alpha-D-ribosyl)-5,6-dimethylbenzimidazole | cytoplasm | 3.1.3.73 | cobC [b0638] | -
ADOCBLS: Adenosylcobalamin 5'-phosphate synthase | Adenosine-GDP-cobinamide + N1-(alpha-D-ribosyl)-5,6-dimethylbenzimidazole → Adenosylcobalamin + GMP + H+ | cytoplasm | 2.7.8.26 | cobS [b1992] | -
CBLAT: cob(I)alamin adenosyltransferase | ATP + Cob(I)alamin + H+ ⇌ Adenosylcobalamin + Inorganic triphosphate | cytoplasm | 2.5.1.17 | btuR [b1270] | -
CBIAT: Cobinamide adenyltransferase | ATP + Cobinamide + H+ ⇌ Adenosyl cobinamide + Inorganic triphosphate | cytoplasm | 2.5.1.17 | btuR [b1270] | -
ADOCBIK: Adenosyl cobinamide kinase | Adenosyl cobinamide + ATP → Adenosyl cobinamide phosphate + ADP + H+ | cytoplasm | 2.7.1.156 | cobU [b1993] | -
ACBIPGT: Adenosyl cobinamide phosphate guanyltransferase | Adenosyl cobinamide phosphate + GTP + H+ → Adenosine-GDP-cobinamide + Diphosphate | cytoplasm | 2.7.7.62 | cobU [b1993] | -
NAMNPP: nicotinic acid mononucleotide pyrophosphorylase | ATP + H2O + Nicotinate + 5-Phospho-alpha-D-ribose 1-diphosphate → ADP + Nicotinate D-ribonucleotide + Phosphate + Diphosphate | cytoplasm | 2.4.2.11 | pncB [b0931] | -
ASPO4: L-aspartate oxidase | L-Aspartate + Menaquinone 8 → H+ + Iminoaspartate + Menaquinol 8 | cytoplasm | - | nadB [b2574] | -
ASPO5: L-aspartate oxidase | L-Aspartate + Fumarate → H+ + Iminoaspartate + Succinate | cytoplasm | 1.5.99 | nadB [b2574] | -
ASPO6: L-aspartate oxidase | L-Aspartate + O2 → H+ + Hydrogen peroxide + Iminoaspartate | cytoplasm | 1.4.3.16 | nadB [b2574] | -
BSORx: Biotin sulfoxide reductase | d-biotin d-sulfoxide + H+ + NADH → Biotin + H2O + NAD+ | cytoplasm | - | bisC [b3551] | -
BSORy: Biotin sulfoxide reductase | d-biotin d-sulfoxide + H+ + NADPH → Biotin + H2O + NADP+ | cytoplasm | 1.-.-.- | bisC [b3551] | -
CHRPL: Chorismate pyruvate lyase | chorismate → 4-Hydroxybenzoate + Pyruvate | cytoplasm | 4.1.3.40 | ubiC [b4039] | -
CPMPS: cyclic pyranopterin monophosphate synthase | GTP + H2O → cyclic pyranopterin monophosphate + Diphosphate | cytoplasm | 4.1.99.18 | moaA [b0781] and moaC [b0783] | -
DB4PS: 3,4-Dihydroxy-2-butanone-4-phosphate synthase | D-Ribulose 5-phosphate → 3,4-dihydroxy-2-butanone 4-phosphate + Formate + H+ | cytoplasm | 4.1.99.12 | ribB [b3041] | -
RBFSa: riboflavin synthase | 4-(1-D-Ribitylamino)-5-aminouracil + 3,4-dihydroxy-2-butanone 4-phosphate → 6,7-Dimethyl-8-(1-D-ribityl)lumazine + 2 H2O + Phosphate | cytoplasm | 2.5.1.9 | ribC [b1662] | -
RBFSb: riboflavin synthase | 2 6,7-Dimethyl-8-(1-D-ribityl)lumazine → 4-(1-D-Ribitylamino)-5-aminouracil + Riboflavin | cytoplasm | 2.5.1.9 | ribE [b0415] | -
FLVR: flavin reductase | H+ + NADPH + Riboflavin → NADP+ + Reduced riboflavin | cytoplasm | 1.5.1.30 | fre [b3844] or (cysI [b2763] and cysJ [b2764]) | -
FLVRx: flavin reductase (NAD) | H+ + NADH + Riboflavin → NAD+ + Reduced riboflavin | cytoplasm | 1.5.1.30 | fre [b3844] | -
RBFK: riboflavin kinase | ATP + Riboflavin → ADP + FMN + H+ | cytoplasm | 2.7.1.26 | ribF [b0025] | -
FMNAT: FMN adenylyltransferase | ATP + FMN + H+ → FAD + Diphosphate | cytoplasm | 2.7.7.2 | ribF [b0025] | -
FMNRx: FMN reductase | FMN + H+ + NADH → Reduced FMN + NAD+ | cytoplasm | 1.5.1.-, 1.5.1.36, 1.5.1.39 | ssuE [b0937] or fre [b3844] | -
FMNRx2: FMN reductase | FMN + H+ + NADPH → Reduced FMN + NADP+ | cytoplasm | 1.5.1.-, 1.5.1.38, 1.5.1.39 | fre [b3844] or ssuE [b0937] or (cysI [b2763] and cysJ [b2764]) | -
DHBSH: 2,3-dihydroxybenzoylserine hydrolase | 2,3-dihydroxybenzoylserine + H2O → 2,3-Dihydroxybenzoate + L-Serine | cytoplasm | - | - | -
DHBD: 2,3-dihydro-2,3-dihydroxybenzoate dehydrogenase | 2,3-Dihydro-2,3-dihydroxybenzoate + NAD+ ⇌ 2,3-Dihydroxybenzoate + H+ + NADH | cytoplasm | 1.3.1.28 | entA [b0596] | -
DHBS: 2,3-dihydroxybenzoate adenylate synthase | 2,3-Dihydroxybenzoate + ATP + H+ → (2,3-Dihydroxybenzoyl)adenylate + Diphosphate | cytoplasm | 2.7.7.58 | entE [b0594] | -
ENTCS: enterochelin synthase | 3 (2,3-Dihydroxybenzoyl)adenylate + 3 L-seryl-AMP → 6 AMP + Enterochelin + 9 H+ | cytoplasm | - | entD [b0583] | -
SERASr: (L-seryl)adenylate synthase | ATP + H+ + L-Serine ⇌ Diphosphate + L-seryl-AMP | cytoplasm | - | entF [b0586] | -
DXYLK: 1-Deoxy-D-xylulose kinase | ATP + 1-deoxy-D-xylulose → ADP + 1-deoxy-D-xylulose 5-phosphate + H+ | cytoplasm | 2.7.1 | xylB [b3564] | -
E4PD: Erythrose 4-phosphate dehydrogenase | D-Erythrose 4-phosphate + H2O + NAD+ ⇌ 4-Phospho-D-erythronate + 2 H+ + NADH | cytoplasm | 1.2.1.72 | epd [b2927] or gapA [b1779] | -
PERD: Erythronate 4-phosphate (4per) dehydrogenase | 4-Phospho-D-erythronate + NAD+ ⇌ H+ + NADH + 2-Oxo-3-hydroxy-4-phosphobutanoate | cytoplasm | 1.1.1.290 | pdxB [b2320] | -
FADRx: FAD reductase | FAD + H+ + NADH → FADH2 + NAD+ | cytoplasm | 1.5.1.36, 1.5.1.37, 1.5.1.45 | fre [b3844] | -
FADRx2: FAD reductase | FAD + H+ + NADPH → FADH2 + NADP+ | cytoplasm | 1.5.1.30, 1.5.1.45 | cysI [b2763] and cysJ [b2764] | -
GDPDPK: GDP diphosphokinase | ATP + GDP → AMP + H+ + Guanosine 3',5'-bis(diphosphate) | cytoplasm | 2.7.6.5 | relA [b2784] or spoT [b3650] | -
PPGPPDP: guanosine-3',5'-bis(diphosphate) 3'-diphosphatase | H2O + Guanosine 3',5'-bis(diphosphate) → GDP + Diphosphate | cytoplasm | 3.1.7.2 | spoT [b3650] | -
GTHRDHpp: glutathione hydralase (periplasmic) | Reduced glutathione + H2O → Cys-Gly + L-Glutamate | periplasm | 3.4.19, 3.4.19.13 | ggt [b3447] | -
GTPCI: GTP cyclohydrolase I | GTP + H2O → 2-Amino-4-hydroxy-6-(erythro-1,2,3-trihydroxypropyl)dihydropteridine triphosphate + Formate + H+ | cytoplasm | 3.5.4.16 | folE [b2153] | -
CPH4S: 6-carboxy-5,6,7,8-tetrahydropterin synthase | 2-Amino-4-hydroxy-6-(erythro-1,2,3-trihydroxypropyl)dihydropteridine triphosphate + H2O → Acetaldehyde + 6-carboxy-5,6,7,8-tetrahydropterin + H+ + Inorganic triphosphate | cytoplasm | 4.1.2.50 | queD [b2765] | -
CDGS: 7-deaza-7-carboxyguanine synthase | 6-carboxy-5,6,7,8-tetrahydropterin + H+ → 7-deaza-7-carboxyguanine + Ammonium | cytoplasm | 4.3.99.3 | - | -
CCGS: 7-cyano-7-carbaguanine synthase | ATP + 7-deaza-7-carboxyguanine + Ammonium → ADP + H+ + H2O + Phosphate + 7-cyano-7-carbaguanine | cytoplasm | 6.3.4.20 | queC [b0444] | -
CDGR: 7-cyano-7-deazaguanine reductase | 3 H+ + 2 NADPH + 7-cyano-7-carbaguanine → 2 NADP+ + 7-aminomethyl-7-deazaguanine | cytoplasm | 1.7.1.13 | queF [b2794] | -
DHPTPE: dihydroneopterin triphosphate 2'-epimerase | 2-Amino-4-hydroxy-6-(erythro-1,2,3-trihydroxypropyl)dihydropteridine triphosphate ⇌ dihydromonapterin-triphosphate | cytoplasm | 5.1.99. | folX [b2303] | -
DNTPPA: Dihydroneopterin triphosphate pyrophosphatase | 2-Amino-4-hydroxy-6-(erythro-1,2,3-trihydroxypropyl)dihydropteridine triphosphate + H2O → Dihydroneopterin monophosphate + H+ + Diphosphate | cytoplasm | 3.6.1.67 | mutT [b0099] or nudB [b1865] | -
DNMPPA: Dihydroneopterin monophosphate dephosphorylase | Dihydroneopterin monophosphate + H2O → Dihydroneopterin + Phosphate | cytoplasm | 3.6.1, 3.6.1.- | - | -
DHNPA2r: dihydroneopterin aldolase reversible | Dihydroneopterin ⇌ 6-hydroxymethyl dihydropterin + Glycolaldehyde | cytoplasm | 4.1.2.25 | folB [b3058] | -
HPPK2: 6-hydroxymethyl-dihydropterin pyrophosphokinase | 6-hydroxymethyl dihydropterin + ATP → 6-hydroxymethyl-dihydropterin pyrophosphate + AMP + H+ | cytoplasm | 2.7.6.3 | folK [b0142] | -
DHNPTE: Dihydroneopterin epimerase | Dihydroneopterin ⇌ Dihydromonapterin | cytoplasm | - | folB [b3058] | -
DHMPTR: Dihydromonapterin reductase | Dihydromonapterin + H+ + NADPH → NADP+ + Tetrahydromonapterin | cytoplasm | - | folM [b1606] | -
GTPCII2: GTP cyclohydrolase II (25drapp) | GTP + 3 H2O → 2,5-Diamino-6-(ribosylamino)-4-(3H)-pyrimidinone 5'-phosphate + Formate + 2 H+ + Diphosphate | cytoplasm | 3.5.4.25 | ribA [b1277] | -
DHPPDA2: diaminohydroxyphosphoribosylaminopryrimidine deaminase (25drapp) | 2,5-Diamino-6-(ribosylamino)-4-(3H)-pyrimidinone 5'-phosphate + H+ + H2O → 5-Amino-6-(5'-phosphoribosylamino)uracil + Ammonium | cytoplasm | 3.5.4.26 | ribD [b0414] | -
APRAUR: 5-amino-6-(5-phosphoribosylamino)uracil reductase | 5-Amino-6-(5'-phosphoribosylamino)uracil + H+ + NADPH → 5-Amino-6-(5'-phosphoribitylamino)uracil + NADP+ | cytoplasm | 1.1.1.193 | ribD [b0414] | -
PMDPHT: pyrimidine phosphatase | 5-Amino-6-(5'-phosphoribitylamino)uracil + H2O → 4-(1-D-Ribitylamino)-5-aminouracil + Phosphate | cytoplasm | 3.1.3.-, 3.1.3.104 | - | -
GTPDPK: GTP diphosphokinase | ATP + GTP → AMP + Guanosine 3'-diphosphate 5'-triphosphate + H+ | cytoplasm | 2.7.6.5 | relA [b2784] | -
GDPTPDP: guanosine 3'-diphosphate 5'-triphosphate 3'-diphosphatase | Guanosine 3'-diphosphate 5'-triphosphate + H2O → GTP + Diphosphate | cytoplasm | 3.1.7.2 | spoT [b3650] | -
GTPDPDP: guanosine-5'-triphosphate,3'-diphosphate diphosphatase | Guanosine 3'-diphosphate 5'-triphosphate + H2O → H+ + Phosphate + Guanosine 3',5'-bis(diphosphate) | cytoplasm | 3.6.1.40 | gpp [b3779] | -
HETZK: hydroxyethylthiazole kinase | 4-Methyl-5-(2-hydroxyethyl)-thiazole + ATP → 4-Methyl-5-(2-phosphoethyl)-thiazole + ADP + H+ | cytoplasm | 2.7.1.50 | thiM [b2104] | -
HMPK1: hydroxymethylpyrimidine kinase (ATP) | 4-Amino-5-hydroxymethyl-2-methylpyrimidine + ATP → 4-Amino-2-methyl-5-phosphomethylpyrimidine + ADP + H+ | cytoplasm | 2.7.1.49 | thiD [b2103] or pdxK [b2418] | -
ICHORS: isochorismate synthase | chorismate ⇌ Isochorismate | cytoplasm | 5.4.99.6 | menF [b2265] | -
ICHORT: isochorismatase | H2O + Isochorismate → 2,3-Dihydro-2,3-dihydroxybenzoate + Pyruvate | cytoplasm | 3.3.2.1 | entB [b0595] | -
ICHORSi: Isochorismate Synthase | chorismate → Isochorismate | cytoplasm | - | entC [b0593] | -
LIPATPT: Lipoate-ATP adenylate transferase | ATP + Lipoate → lipoyl-AMP + Diphosphate | cytoplasm | 2.7.7.63, 6.3.1.20 | lplA [b4386] | -
LIPAMPL: Lipoyl-adenylate protein ligase | lipoyl-AMP → AMP + lipoate (protein bound) | cytoplasm | - | lplA [b4386] | -
LIPOCT: Lipoyl(octanoyl) transferase | H+ + Octanoyl-ACP (n-C8:0ACP) → acyl carrier protein + octanoate (protein bound) | cytoplasm | - | lipB [b0630] | -
MALCOAMT: Malonyl-CoA methyltransferase | S-Adenosyl-L-methionine + Malonyl-CoA → S-Adenosyl-L-homocysteine + malonyl-CoA methyl ester | cytoplasm | - | bioC [b0777] | -
OGMEACPS: 3-Oxo-glutaryl-[ACP] methyl ester synthase | H+ + Malonyl-[acyl-carrier protein] + malonyl-CoA methyl ester → CO2 + CoA + 3-Oxo-glutaryl-[acyl-carrier protein] methyl ester | cytoplasm | - | fabH [b1091] | -
OGMEACPR: 3-Oxo-glutaryl-[ACP] methyl ester reductase | H+ + NADPH + 3-Oxo-glutaryl-[acyl-carrier protein] methyl ester → 3-Hydroxyglutaryl-[acyl-carrier protein] methyl ester + NADP+ | cytoplasm | 1.1.1.100 | fabG [b1093] | -
OGMEACPD: 3-Oxo-glutaryl-[ACP] methyl ester dehydratase | 3-Hydroxyglutaryl-[acyl-carrier protein] methyl ester → Enoylglutaryl-[acyl-carrier protein] methyl ester + H2O | cytoplasm | 4.2.1.59 | fabZ [b0180] | -
EGMEACPR: Enoylglutaryl-[ACP] methyl ester reductase | Enoylglutaryl-[acyl-carrier protein] methyl ester + H+ + NADPH → Glutaryl-[acyl-carrier protein] methyl ester + NADP+ | cytoplasm | 1.3.1.10 | fabI [b1288] | -
OPMEACPS: 3-Oxo-pimeloyl-[ACP] methyl ester synthase | Glutaryl-[acyl-carrier protein] methyl ester + H+ + Malonyl-[acyl-carrier protein] → acyl carrier protein + CO2 + 3-Oxo-pimeloyl-[acyl-carrier protein] methyl ester | cytoplasm | 2.3.1.41 | fabB [b2323] | -
OPMEACPR: 3-Oxo-pimeloyl-[ACP] methyl ester reductase | H+ + NADPH + 3-Oxo-pimeloyl-[acyl-carrier protein] methyl ester → 3-Hydroxypimeloyl-[acyl-carrier protein] methyl ester + NADP+ | cytoplasm | 1.1.1.100 | fabG [b1093] | -
OPMEACPD: 3-Oxo-pimeloyl-[ACP] methyl ester dehydratase | 3-Hydroxypimeloyl-[acyl-carrier protein] methyl ester → Enoylpimeloyl-[acyl-carrier protein] methyl ester + H2O | cytoplasm | 4.2.1.59 | fabZ [b0180] | -
EPMEACPR: Enoylpimeloyl-[ACP] methyl ester reductase | Enoylpimeloyl-[acyl-carrier protein] methyl ester + H+ + NADPH → NADP+ + Pimeloyl-[acyl-carrier protein] methyl ester | cytoplasm | 1.3.1.10 | fabI [b1288] | -
PMEACPE: Pimeloyl-[ACP] methyl ester esterase | H2O + Pimeloyl-[acyl-carrier protein] methyl ester → Methanol + Pimeloyl-[acyl-carrier protein] | cytoplasm | 3.1.1.85 | bioH [b3412] | -
MOHMT: 3-methyl-2-oxobutanoate hydroxymethyltransferase | 3-Methyl-2-oxobutanoate + H2O + 5,10-Methylenetetrahydrofolate → 2-Dehydropantoate + 5,6,7,8-Tetrahydrofolate | cytoplasm | 2.1.2.11 | panB [b0134] | -
DPR: 2-dehydropantoate 2-reductase | 2-Dehydropantoate + H+ + NADPH → NADP+ + (R)-Pantoate | cytoplasm | 1.1.1.169 | panE [b0425] or ilvC [b3774] | -
NADDP: NAD diphosphatase | H2O + NAD+ → AMP + 2 H+ + NMN | cytoplasm | 3.6.1.22 | nudC [b3996] or ligA [b2411] | -
NMNAT: nicotinamide-nucleotide adenylyltransferase | ATP + H+ + NMN → NAD+ + Diphosphate | cytoplasm | 2.7.7.1 | nadR [b4390] or nadD [b0639] | -
NMNDA: nicotinamide-nucleotide amidase | H2O + NMN → Ammonium + Nicotinate D-ribonucleotide | cytoplasm | 3.5.1.42 | - | -
NMNN: NMN nucleosidase | H2O + NMN → H+ + Nicotinamide + alpha-D-Ribose 5-phosphate | cytoplasm | 3.2.2.14 | - | -
NNAM: nicotinamidase | H2O + Nicotinamide → Nicotinate + Ammonium | cytoplasm | 3.5.1.19 | pncA [b1768] | -
NADK: NAD kinase | ATP + NAD+ → ADP + H+ + NADP+ | cytoplasm | 2.7.1.23 | nadK [b2615] | -
NADN: NAD nucleosidase | H2O + NAD+ → ADPribose + H+ + Nicotinamide | cytoplasm | 3.2.2.5 | - | -
NADPPPS: NADP phosphatase | H2O + NADP+ → NAD+ + Phosphate | cytoplasm | 3.1.3.-, 3.1.3.1, 3.1.3.2 | - | -
NADS1: NAD synthase (nh3) | ATP + Deamino-NAD+ + Ammonium → AMP + H+ + NAD+ + Diphosphate | cytoplasm | 6.3.1.5 | nadE [b1740] | -
OCTNLL: Octanoate non-lipoylated apo domain ligase | ATP + H+ + octanoate (n-C8:0) → AMP + octanoate (protein bound) + Diphosphate | cytoplasm | - | lplA [b4386] | -
TMK: thiamine kinase | ATP + Thiamin → ADP + H+ + Thiamin monophosphate | cytoplasm | 2.7.1.89 | thiK [b1106] | -
TYRL: tyrosine lyase | S-Adenosyl-L-methionine + NADPH + L-Tyrosine → p-Cresol + 5'-Deoxyadenosine + dehydroglycine + H+ + L-Methionine + NADP+ | cytoplasm | 4.1.99.19 | thiG [b3991] | -